Iron uptake and metabolism in an organism or community that the file does not name
Subsystem of SRR9220772.asm1 (Gibbons-Lab/2021_microbiome_course_data), a genome-scale metabolic model of an organism or community that the file does not name. It holds 4 reactions and 1 gene.
The model file names no subsystems; reactions are grouped by the subsystem or pathway that their identifiers have in BiGG, VMH, KEGG or MetaCyc, so a group may be only a fragment of its pathway.

1. Ferrypioverdine  Pputida specific  Ton dependent transport
   Ferrypyoverdine P putida KT2440 specific [extracellular space] + H+ [periplasm] -> Ferrypyoverdine P putida KT2440 specific [periplasm] + H+ [cytosol]

2. Ferrypyoverdine  dissociation reduction  Pputida specific
   2 Ferrypyoverdine P putida KT2440 specific + Reduced pyrroloquinoline-quinone <-> 2 Fe2+ + 2 H+ + Pyrroloquinoline-quinone + 2 Pyoverdine P putida specific  (periplasm)

3. Pyoverdine export system
   ATP [cytosol] + H2O [cytosol] + Pyoverdine P putida specific [periplasm] -> ADP [cytosol] + H+ [cytosol] + Phosphate [cytosol] + Pyoverdine P putida specific [extracellular space]
   Genes: k141_18_524

4. Ferripyoverdine complex formation  P putida KT2440 specific
   Iron (Fe3+) + Pyoverdine P putida specific <-> Ferrypyoverdine P putida KT2440 specific  (extracellular space)
   Genes: none (spontaneous)